One subsystem of AGORA2 Streptococcus agalactiae GB00909, a genome-scale metabolic model of Streptococcus agalactiae GB00909, version 2.01: 18 reactions and 27 genes.

reaction | equation | compartment | EC | gene rule | PMID
Hexosaminidase | N,N-diacetylchitobiose + H2O <-> 2 N-acetyl-D-glucosamine | cytosol | 3.2.1.52 | SAG0355_RS113750 | -
N-Acetylglucosamine Kinase | N-acetyl-D-glucosamine + ATP -> N-acetyl-D-glucosamine 6-phosphate(2-) + ADP + H+ | cytosol | 2.7.1.59 | - | -
Phosphoacetylglucosamine Mutase | N-acetyl-D-glucosamine 6-phosphate(2-) <-> N-Acetyl-D-glucosamine 1-phosphate | cytosol | 5.4.2.3 | WP_000077184.1 or WP_000077212.1 or SAG0355_RS115505 or SAG0355_RS120600 | -
UDP-N-Acetylglucosamine Diphosphorylase | N-Acetyl-D-glucosamine 1-phosphate + H+ + UTP -> Diphosphate + UDP-N-acetyl-alpha-D-glucosamine(2-) | cytosol | 2.7.7.23 | 1154946.3.1201_5_4.peg | -
UDP-N-acetylglucosamine 2-epimerase | UDP-N-acetyl-alpha-D-glucosamine(2-) <-> UDP-N-acetyl-D-mannosamine | cytosol | 5.1.3.14 | SAG0355_RS111820 or WP_000717635.1 | -
beta-1,4-N-acetylmannosaminyltransferase | UDP-N-acetyl-D-mannosamine + Undecaprenyl diphospho N-acetyl-glucosamine <-> N-Acetyl-beta-D-mannosaminyl-1,4-N-acetyl-D- glucosaminyldiphosphoundecaprenol + H+ + UDP | cytosol | 2.4.1.187 | - | -
UDP-N-acetyl-D-glucosamine 2-epimerase (Hydrolysis) | H2O + UDP-N-acetyl-alpha-D-glucosamine(2-) <-> N-acetyl-D-mannosamine + H+ + UDP | cytosol | 3.2.1.183, 5.1.3.14, 5.1.3.7 | WP_000717635.1 or SAG0355_RS111820 | -
N-acetylneuraminate synthase | N-acetyl-D-mannosamine + H2O + Phosphoenolpyruvate -> N-acetylneuraminate + phosphate | cytosol | 2.5.1.56, 4.1.3.19 | WP_000262516.1 or SAG0355_RS111825 | -
N-Acetylneuraminate lyase | N-acetylneuraminate -> N-acetyl-D-mannosamine + Pyruvate | cytosol | 4.1.3.3 | (SAG0355_RS116370 or WP_000654092.1) or (WP_000654092.1 or SAG0355_RS116370) | -
N-Acetyl-D-Mannosamine Kinase | N-acetyl-D-mannosamine + ATP -> N-acetyl-D-mannosamine 6-phosphate(2-) + ADP + H+ | cytosol | 2.7.1.60 | SAG0355_RS116375 | -
N-acetylmannosamine 6-phosphate epimerase | N-acetyl-D-mannosamine 6-phosphate(2-) <-> N-acetyl-D-glucosamine 6-phosphate(2-) | cytosol | 5.1.3.9 | QOR44_RS00335 or SAG0355_RS116340 | -
N-Acetylglucosamine-6-Phosphate Deacetylase | N-acetyl-D-glucosamine 6-phosphate(2-) + H2O -> Acetate + D-Glucosamine 6-phosphate | cytosol | 3.5.1.25 | WP_000170473.1 or SAG0355_RS115180 | -
Glucosamine-6-Phosphate Deaminase | D-Glucosamine 6-phosphate + H2O -> D-Fructose 6-phosphate + Ammonium | cytosol | 3.5.99.6 | SAG0355_RS114200 or WP_001263956.1 | -
Glutamine-Fructose-6-Phosphate Transaminase | D-Fructose 6-phosphate + L-glutamine -> D-Glucosamine 6-phosphate + L-glutamate | cytosol | 2.6.1.16 | 1154946.3.1238.peg | -
CMP Sialic Acid Synthase | N-acetylneuraminate + CTP -> CMP-N-acetyl-beta-neuraminate(2-) + Diphosphate | cytosol | 2.7.7.43 | SAG0355_RS111810 | -
UDP-N-Acetylglucosamine 4-Epimerase | UDP-N-acetyl-alpha-D-glucosamine(2-) <-> UDP-N-acetyl-D-galactosamine(2-) | cytosol | 5.1.3.7 | SAG0355_RS117190 or SAG0355_RS117960 | -
UDP-N-acetylglucosamine 1-carboxyvinyltransferase (EC 2.5.1.7) | Phosphoenolpyruvate + UDP-N-acetyl-alpha-D-glucosamine(2-) <-> phosphate + UDP-N-acetyl-3-O-(1-carboxyvinyl)-D-glucosamine | cytosol | 2.5.1.7 | murA or WP_001226242.1 or SAG0355_RS114515 or SAG0355_RS114400 | -
UDPglucosamine 4-epimerase | UDP-glucosamine <-> UDP-galactosamine | cytosol | - | SAG0355_RS117960 or SAG0355_RS117190 | -

Genes: WP_000077184.1, WP_000077212.1, SAG0355_RS115505, SAG0355_RS120600, WP_000262516.1, SAG0355_RS111825, SAG0355_RS116370, WP_000654092.1, WP_000170473.1, SAG0355_RS115180, SAG0355_RS113750, QOR44_RS00335, SAG0355_RS116340, SAG0355_RS116375, SAG0355_RS111810, SAG0355_RS117960, SAG0355_RS117190, SAG0355_RS114200, WP_001263956.1, 1154946.3.1238.peg, SAG0355_RS111820, WP_000717635.1, murA, WP_001226242.1, SAG0355_RS114515, SAG0355_RS114400, 1154946.3.1201_5_4.peg

Subsystem: Aminosugar metabolism